Nucleotide salvage pathway in Bacillus sonorensis L12
Subsystem of AGORA 1.03 Bacillus sonorensis L12, a genome-scale metabolic model of Bacillus sonorensis L12. It holds 4 reactions and 4 genes.

reaction | equation | compartment | EC | gene rule | PMID
ADPT: Adenine Phosphoribosyltransferase | Adenine + 5-Phospho-alpha-D-ribose 1-diphosphate → AMP + Diphosphate | cytosol | 2.4.2.7, 2.4.2.8 | g.31657.CDS.2008 | -
GUAPRT: Guanine Phosphoribosyltransferase | Guanine + 5-Phospho-alpha-D-ribose 1-diphosphate → GMP + Diphosphate | cytosol | 2.4.2.22, 2.4.2.7, 2.4.2.8 | g.31657.CDS.3917 | -
HXPRT: Hypoxanthine Phosphoribosyltransferase (Hypoxanthine) | Hypoxanthine + 5-Phospho-alpha-D-ribose 1-diphosphate → IMP + Diphosphate | cytosol | 2.4.2.8 | g.31657.CDS.3917 | -
UPPRT: uracil phosphoribosyltransferase | 5-Phospho-alpha-D-ribose 1-diphosphate + uracil → Diphosphate + UMP | cytosol | 2.4.2.9 | (g.31657.CDS.2601 or g.31657.CDS.3794) and g.31657.CDS.2601 | -

Genes: g.31657.CDS.2008, g.31657.CDS.3917, g.31657.CDS.2601, g.31657.CDS.3794